Cardiolipin Biosynthesis CL(10:0/15:0/i-17:0/23:0) (SMP0178059, PW179751)

Organism: Homo sapiens
Category: Metabolic

Summary:
Cardiolipin (CL) is an important component of the inner mitochondrial membrane where it constitutes about 20% of the total lipid composition. It is essential for the optimal function of numerous enzymes that are involved in mitochondrial energy metabolism (Wikipedia). Cardiolipin biosynthesis occurs mainly in the mitochondria, but there also exists an alternative synthesis route for CDP-diacylglycerol that takes place in the endoplasmic reticulum. This second route may supplement this pathway. All membrane-localized enzymes are coloured dark green in the image. First, dihydroxyacetone phosphate (or glycerone phosphate) from glycolysis is used by the cytosolic enzyme glycerol-3-phosphate dehydrogenase [NAD(+)] to synthesize sn-glycerol 3-phosphate. Second, the mitochondrial outer membrane enzyme glycerol-3-phosphate acyltransferase esterifies an acyl-group to the sn-1 position of sn-glycerol 3-phosphate to form 1-acyl-sn-glycerol 3-phosphate (lysophosphatidic acid or LPA). Third, the enzyme 1-acyl-sn-glycerol-3-phosphate acyltransferase converts LPA into phosphatidic acid (PA or 1,2-diacyl-sn-glycerol 3-phosphate) by esterifying an acyl-group to the sn-2 position of the glycerol backbone. PA is then transferred to the inner mitochondrial membrane to continue cardiolipin synthesis. Fourth, magnesium-dependent phosphatidate cytidylyltransferase catalyzes the conversion of PA into CDP-diacylglycerol. Fifth, CDP-diacylglycerol--glycerol-3-phosphate 3-phosphatidyltransferase synthesizes phosphatidylglycerophosphate (PGP). Sixth, phosphatidylglycerophosphatase and protein-tyrosine phosphatase dephosphorylates PGP to form phosphatidylglycerol (PG). Last, cardiolipin synthase catalyzes the synthesis of cardiolipin by transferring a phosphatidyl group from a second CDP-diacylglycerol to PG. It requires a divalent metal cation cofactor.

References:
PMID 16678169, PMID 21173190, PMID 22409430, PMID 16460752, PMID 24549054, PMID 7772607, PMID 14702039, PMID 17974005